C_beijerinckii_791 (DriesClose/Validation-PaRMMoSaHN): L-glutamate degradation XI (reductive Stickland reaction)
Organism: an organism or community that the file does not name
9 reactions and 19 genes.

- NAD + (S)-2-Hydroxyglutarate <-> H+ + NADH + 2-Oxoglutarate in the cytosol. (S)-alpha-hydroxyglutarate dehydrogenase (EC 1.1.1.399), encoded by HFBJIN_08140.
- NAD + 2-Hydroxyglutarate <-> H+ + NADH + 2-Oxoglutarate in the cytosol. rxn11732 (EC 1.1.1.399), encoded by HFBJIN_08140.
- NAD + (R)-2-Hydroxyglutarate <-> H+ + NADH + 2-Oxoglutarate in the cytosol. KETOGLUTREDUCT-RXN (EC 1.1.1.399), encoded by HFBJIN_08140.
- 2 NADH + Crotonyl-CoA + 2 Oxidizedferredoxin -> 2 NAD + Butyryl-CoA + 2 Reducedferredoxin in the cytosol. Butyryl-CoA dehydrogenase (Etf complex) (EC 1.3.1.109), encoded by (HFBJIN_01665 or HFBJIN_01730 or HFBJIN_10565) and (HFBJIN_01670 or HFBJIN_01735 or HFBJIN_10570 or HFBJIN_14935).
- Acetate + Butyryl-CoA <-> Acetyl-CoA + Butyrate in the cytosol. Butanoyl-CoA:acetate CoA-transferase (EC 2.8.3.1, 2.8.3.8), encoded by (HFBJIN_10585 or HFBJIN_13685 or HFBJIN_15125 or HFBJIN_17070 or HFBJIN_17395 or HFBJIN_19550 or HFBJIN_19620 or HFBJIN_23095) and (HFBJIN_13680 or HFBJIN_15120 or HFBJIN_19625).
- Acetate + Acetoacetyl-CoA <-> Acetyl-CoA + Acetoacetate in the cytosol. Acetoacetyl-CoA:acetate CoA-transferase (EC 2.8.3.1, 2.8.3.8), encoded by (HFBJIN_10585 or HFBJIN_13685 or HFBJIN_15125 or HFBJIN_17070 or HFBJIN_17395 or HFBJIN_19550 or HFBJIN_19620 or HFBJIN_23095) and (HFBJIN_13680 or HFBJIN_15120 or HFBJIN_19625).
- H+ + Acetyl-CoA + 3-Hydroxy-5-oxohexanoate <-> Acetate + 3-Hydroxy-5-oxohexanoyl-CoA in the cytosol. 3-hydroxy-5-oxohexanoyl-CoA:acetate CoA-transferase (EC 2.8.3.1, 2.8.3.8), encoded by (HFBJIN_10585 or HFBJIN_13685 or HFBJIN_15125 or HFBJIN_17070 or HFBJIN_17395 or HFBJIN_19550 or HFBJIN_19620 or HFBJIN_23095) and (HFBJIN_13680 or HFBJIN_15120 or HFBJIN_19625).
- Acetate + Acyl-CoA -> H+ + Acetyl-CoA + Alkanate in the cytosol. Acyl-CoA:acetate CoA-transferase (EC 2.8.3.1, 2.8.3.8), encoded by (HFBJIN_10585 or HFBJIN_13685 or HFBJIN_15125 or HFBJIN_17070 or HFBJIN_17395 or HFBJIN_19550 or HFBJIN_19620 or HFBJIN_23095) and (HFBJIN_13680 or HFBJIN_15120 or HFBJIN_19625).
- Acetyl-CoA + Hexanoate <-> Acetate + Hexanoyl-CoA in the cytosol. Acetyl-CoA:hexanoate-CoA transferase (EC 2.8.3.1, 2.8.3.8), encoded by (HFBJIN_10585 or HFBJIN_13685 or HFBJIN_15125 or HFBJIN_17070 or HFBJIN_17395 or HFBJIN_19550 or HFBJIN_19620 or HFBJIN_23095) and (HFBJIN_13680 or HFBJIN_15120 or HFBJIN_19625).

Genes: HFBJIN_10585, HFBJIN_13685, HFBJIN_15125, HFBJIN_17070, HFBJIN_17395, HFBJIN_19550, HFBJIN_19620, HFBJIN_23095, HFBJIN_13680, HFBJIN_15120, HFBJIN_19625, HFBJIN_08140, HFBJIN_01665, HFBJIN_01730, HFBJIN_10565, HFBJIN_01670, HFBJIN_01735, HFBJIN_10570, HFBJIN_14935